Exchange and demand reactions in Ralstonia mannitolilytica
Subsystem of 105219.63 (emmamglass/ProbioticsAndWomensHealth), a genome-scale metabolic model of Ralstonia mannitolilytica. It holds 44 reactions.

Boundary reactions, extracellular, both ways: L-Histidine; Phosphate; Cytidine; Ca2+; Riboflavin; L-Asparagine; Mn2+; Deoxyguanosine; Citrulline; Cl-; L-Phenylalanine; Mg; Adenosine; L-Leucine; Pyridoxol; Citrate; L-Methionine; L-Cysteine; BIOT; L-Valine; L-Tryptophan; Na+; K+; Thiamin; Folate; Fe2+; Oxaloacetate; Co2+; H2O; H+; L-Alanine; L-Arginine; L-Aspartate; L-Glutamine; L-Glutamate; Glycine; L-Isoleucine; L-Lysine; L-Proline; L-Serine; L-Threonine; L-Tyrosine; D-Glucose.
Boundary reactions, cytosol, leaves the system: Biomass.